One subsystem of AGORA2 Staphylococcus aureus subsp aureus MRSA252, a genome-scale metabolic model of Staphylococcus aureus subsp aureus MRSA252, version 2.01: 3 reactions and 1 gene.

1. Myo-Inositol 1-Phosphatase, EC 3.1.3.25
   Water + 1D-myo-inositol 1-phosphate(2-) -> myo-inositol + hydrogenphosphate  (cytosol)
   Genes: SAR_RS05510

2. Myo-Inositol 3-Phosphatase, EC 3.1.3.25
   Water + 1D-myo-inositol 3-phosphate(2-) -> myo-inositol + hydrogenphosphate  (cytosol)
   Genes: SAR_RS05510

3. Myo-Inositol 4-Phosphatase, EC 3.1.3.25
   Water + 1D-myo-inositol 4-phosphate(2-) -> myo-inositol + hydrogenphosphate  (cytosol)
   Genes: SAR_RS05510

Subsystem: Inositol phosphate metabolism